Gut microbiome atlas model msp_0096: Vitamin B6 metabolism
Organism: Bacteroides sp. CAG:443 (metagenomic species pangenome msp_0096)
10 reactions.
The model file names no subsystems; reactions are grouped by the subsystem or pathway that their identifiers have in BiGG, VMH, KEGG or MetaCyc, so a group may be only a fragment of its pathway.

1. ATP:pyridoxal 5'-phosphotransferase (rxn00124), EC 2.7.1.35
   ATP + Pyridoxal → ADP + Pyridoxal phosphate  (cytosol)

2. Pyridoxine:NADP+ 4-oxidoreductase (rxn01249), EC 1.1.1.65
   NADPH + H+ + Pyridoxal → NADP + Pyridoxol  (cytosol)

3. ATP:pyridoxal 5'-phosphotransferase (rxn01396), EC 2.7.1.35
   ATP + Pyridoxol → ADP + Pyridoxine phosphate  (cytosol)

4. ATP:pyridoxal 5'-phosphotransferase (rxn01807), EC 2.7.1.35
   ATP + PM → ADP + Pyridoxamine phosphate  (cytosol)

5. 4-phospho-D-erythronate:NAD+ 2-oxidoreductase (rxn02939), EC 1.1.1.290
   NAD + 4-Phosphoerythronate ⇌ NADH + H+ + 2-Oxo-3-hydroxy-4-phosphobutanoate  (cytosol)

6. O-Phospho-4-hydroxy-L-threonine:2-oxoglutarate aminotransferase (rxn03445), EC 2.6.1.52
   2-Oxoglutarate + 4-(Phosphonooxy)-threonine ⇌ L-Glutamate + 2-Oxo-3-hydroxy-4-phosphobutanoate  (cytosol)

7. O-Phospho-4-hydroxy-L-threonine phospho-lyase (adding water) (rxn03446), EC 4.2.3.1
   H2O + 4-(Phosphonooxy)-threonine → Phosphate + H+ + 4-Hydroxy-L-threonine  (cytosol)

8. NAD-dependent threonine 4-phosphate dehydrogenase (rxn03951), EC 1.1.1.262
   NAD + 4-(Phosphonooxy)-threonine ⇌ NADH + H+ + 2-Amino-3-oxo-4-phosphonooxybutyrate  (cytosol)

9. rxn05116
   H+ + 2-Amino-3-oxo-4-phosphonooxybutyrate → CO2 + 3-Amino-2-oxopropyl phosphate  (cytosol)

10. pyridoxine 5'-phosphate synthase (rxn04070), EC 2.6.99.2
   1-deoxy-D-xylulose5-phosphate + 3-Amino-2-oxopropyl phosphate → 2 H2O + Phosphate + 2 H+ + Pyridoxine phosphate  (cytosol)